A KEGG organism pathway
Organism: Methanobacterium subterraneum (Prokaryotes > Archaea > Methanobacteriota > Methanobacterium)
Genes are placed on KEGG's reference pathway by orthology. The organism may not use every step.

Reactions
* 3-Oxohexanoyl-CoA <=> Butanoyl-CoA + Acetyl-CoA. Acetyl-CoA + Butanoyl-CoA <=> CoA + 3-Oxohexanoyl-CoA (R01177, EC 2.3.1.9). Catalysed by acetyl-CoA C-acetyltransferase: BK009_01955.
* Acetoacetyl-CoA <=> Acetyl-CoA. 2 Acetyl-CoA <=> CoA + Acetoacetyl-CoA (R00238, EC 2.3.1.9). Catalysed by acetyl-CoA C-acetyltransferase: BK009_01955.
* Hexadecanoic acid => Palmitoyl-CoA. ATP + Hexadecanoic acid + CoA <=> AMP + Palmitoyl-CoA + Diphosphate (R01280, EC 6.2.1.3). Catalysed by long-chain-fatty-acid---CoA ligase: BK009_08125.

The pathway described above: Fatty acid metabolism - Methanobacterium subterraneum
KEGG pathway msub01212
Class: Pathway map

Modules complete in this genome
* beta-Oxidation, acyl-CoA synthesis (M00086)
